Pathway: Xylene degradation - Campylobacter jejuni subsp. doylei 269.97
KEGG pathway cjd00622
Organism: Campylobacter jejuni subsp. doylei 269.97 (Prokaryotes > Bacteria > Campylobacterota > Campylobacter)
Genes are placed on KEGG's reference pathway by orthology. The organism may not use every step.
Class: Metabolism > Xenobiotics biodegradation and metabolism

Reactions
  4-Hydroxy-2-oxopentanoate => Pyruvate + Acetaldehyde. Acetaldehyde + Pyruvate <=> 4-Hydroxy-2-oxopentanoate (R00750, EC 4.1.3.39). Catalysed by 4-hydroxy 2-oxovalerate aldolase: JJD26997_0727.
  2-Hydroxy-5-methyl-cis,cis-muconate <=> 2-Oxo-5-methyl-cis-muconate (R05389, EC 5.3.2.6). Catalysed by 4-oxalocrotonate tautomerase: JJD26997_0469, JJD26997_1700.
